Methane metabolism in Prevotella corporis (metagenomic species pangenome msp_1126)
Subsystem of Gut microbiome atlas model msp_1126, a genome-scale metabolic model of Prevotella corporis (metagenomic species pangenome msp_1126). It holds 4 reactions.
The model file names no subsystems; reactions are grouped by the subsystem or pathway that their identifiers have in BiGG, VMH, KEGG or MetaCyc, so a group may be only a fragment of its pathway.

1. rxn07849, EC 1.2.99.5
   H2O + Formylmethanofuran <-> Formate + Methanofuran  (cytosol)

2. ATP:D-fructose-6-phosphate 1-phosphotransferase, EC 2.7.1.11
   ATP + D-fructose-6-phosphate -> ADP + D-fructose-1,6-bisphosphate  (cytosol)

3. D-Fructose-1,6-bisphosphate 1-phosphohydrolase, EC 3.1.3.11
   H2O + D-fructose-1,6-bisphosphate -> Phosphate + H+ + D-fructose-6-phosphate  (cytosol)

4. D-Fructose-1,6-bisphosphate D-glyceraldehyde-3-phosphate-lyase, EC 4.1.2.13
   D-fructose-1,6-bisphosphate <-> Glycerone-phosphate + Glyceraldehyde3-phosphate  (cytosol)